blankName (QuantitativeBiology/ai-hackathon-humangem): Ubiquinone and other terpenoid-quinone biosynthesis
Organism: Homo sapiens
4 reactions and 1 gene.

- 4-hydroxybenzoate + all-trans-decaprenyl-diphosphate -> PPi + 3-decaprenyl-4-hydroxybenzoate in the cytosol. MAR20106 (EC 2.5.1.39), encoded by UBIAD1.
- 4-hydroxybenzoate + all-trans-decaprenyl-diphosphate -> PPi + 3-decaprenyl-4-hydroxybenzoate in the endoplasmic reticulum. MAR20107 (EC 2.5.1.39), encoded by UBIAD1.
- 4-hydroxybenzoate + all-trans-decaprenyl-diphosphate -> PPi + 3-decaprenyl-4-hydroxybenzoate in the Golgi apparatus. MAR20108 (EC 2.5.1.39), encoded by UBIAD1.
- 4-hydroxybenzoate + all-trans-decaprenyl-diphosphate -> PPi + 3-decaprenyl-4-hydroxybenzoate in the nucleus. MAR20109 (EC 2.5.1.39), encoded by UBIAD1.